One subsystem of blankName (bsc-life/mteapy), a genome-scale metabolic model of Homo sapiens: 16 reactions and 9 genes.

1. lanosterol delta24-reductase, EC 1.3.1.72
   H+ + lanosterol + NADPH => 24,25-dihydrolanosterol + NADP+  (cytosol)
   Genes: DHCR24

2. MAR01536, EC 1.14.13.70
   24,25-dihydrolanosterol + H+ + NADPH + O2 => 4,4-dimethyl-14alpha-hydroxymethyl-5alpha-cholesta-8-en-3beta-ol + H2O + NADP+  (cytosol)
   Genes: CYP51A1

3. MAR01538, EC 1.14.13.70
   4,4-dimethyl-14alpha-hydroxymethyl-5alpha-cholesta-8-en-3beta-ol + H+ + NADPH + O2 => 4,4-dimethyl-14alpha-formyl-5alpha-cholesta-8-en-3beta-ol + 2 H2O + NADP+  (cytosol)
   Genes: CYP51A1

4. MAR01539, EC 1.14.13.70
   4,4-dimethyl-14alpha-formyl-5alpha-cholesta-8-en-3beta-ol + NADPH + O2 => 4,4-dimethyl-5alpha-cholesta-8,14-dien-3-beta-ol + formate + H2O + NADP+  (cytosol)
   Genes: CYP51A1

5. MAR01540, EC 1.3.1.70
   4,4-dimethyl-5alpha-cholesta-8,14-dien-3-beta-ol + H+ + NADPH => 4,4-dimethyl-5alpha-cholesta-8-en-3-beta-ol + NADP+  (cytosol)
   Genes: LBR or TM7SF2
   Evidence: PMID 11111101

6. MAR01543, EC 1.14.13.72
   4,4-dimethyl-5alpha-cholesta-8-en-3-beta-ol + H+ + NADPH + O2 => 4alpha-hydroxymethyl-4beta-methyl-5alpha-cholesta-8-en-3beta-ol + H2O + NADP+  (cytosol)
   Genes: MSMO1 or FAXDC2

7. MAR01544, EC 1.14.13.72
   4alpha-hydroxymethyl-4beta-methyl-5alpha-cholesta-8-en-3beta-ol + H+ + NADPH + O2 => 4alpha-formyl-4beta-methyl-5alpha-cholesta-8-en-3beta-ol + 2 H2O + NADP+  (cytosol)
   Genes: MSMO1 or FAXDC2

8. MAR01545, EC 1.14.13.72
   4alpha-formyl-4beta-methyl-5alpha-cholesta-8-en-3beta-ol + H+ + NADPH + O2 => 4alpha-carboxy-4beta-methyl-5alpha-cholesta-8-en-3beta-ol + H2O + NADP+  (cytosol)
   Genes: MSMO1 or FAXDC2

9. MAR01546, EC 1.1.1.170
   4alpha-carboxy-4beta-methyl-5alpha-cholesta-8-en-3beta-ol + NADP+ => 4alpha-methyl-5alpha-cholesta-8-en-3-one + CO2 + H+ + NADPH  (cytosol)
   Genes: NSDHL

10. MAR01547, EC 1.1.1.270
   4alpha-methyl-5alpha-cholesta-8-en-3-one + H+ + NADPH => 4alpha-methyl-cholesta-8-enol + NADP+  (cytosol)
   Genes: HSD17B7

11. MAR01548, EC 1.14.13.72
   4alpha-methyl-cholesta-8-enol + H+ + NADPH + O2 => 4alpha-hydroxymethyl-5alpha-cholesta-8-en-3beta-ol + H2O + NADP+  (cytosol)
   Genes: MSMO1 or FAXDC2

12. MAR01549, EC 1.14.13.72
   4alpha-hydroxymethyl-5alpha-cholesta-8-en-3beta-ol + H+ + NADPH + O2 => 4alpha-formyl-5alpha-cholesta-8-en-3beta-ol + 2 H2O + NADP+  (cytosol)
   Genes: MSMO1 or FAXDC2

13. MAR01550, EC 1.14.13.72
   4alpha-formyl-5alpha-cholesta-8-en-3beta-ol + H+ + NADPH + O2 => 4alpha-carboxy-5alpha-cholesta-8-en-3beta-ol + H2O + NADP+  (cytosol)
   Genes: MSMO1 or FAXDC2

14. MAR01551, EC 1.1.1.170
   4alpha-carboxy-5alpha-cholesta-8-en-3beta-ol + NADP+ => 5alpha-cholesta-8-en-3-one + CO2 + H+ + NADPH  (cytosol)
   Genes: NSDHL

15. MAR01552, EC 1.1.1.270
   5alpha-cholesta-8-en-3-one + H+ + NADPH => cholestenol + NADP+  (cytosol)
   Genes: HSD17B7

16. 5alpha-Cholest-7-en-3beta-ol delta7-delta8-isomerase, EC 5.3.3.5
   cholestenol => lathosterol  (cytosol)
   Genes: EBP
   Evidence: PMID 11111101, 12133002, 4475632, 5810070

Genes: DHCR24, CYP51A1, LBR, TM7SF2, MSMO1, FAXDC2, NSDHL, HSD17B7, EBP

Subsystem: Cholesterol biosynthesis 3 (Kandustch-Russell pathway)